One subsystem of EMBL GEMs Rubeoparvulum massiliense mt6, a genome-scale metabolic model of Rubeoparvulum massiliense mt6: 3 reactions and 3 genes.
The model file names no subsystems; reactions are grouped by the subsystem or pathway that their identifiers have in BiGG, VMH, KEGG or MetaCyc, so a group may be only a fragment of its pathway.

1. Fatty acid  CoA ligase  hexadecanoate, EC 6.2.1.3
   ATP + Coenzyme A + Hexadecanoate (n-C16:0) → AMP + Palmitoyl-CoA (n-C16:0CoA) + Diphosphate  (cytosol)
   Genes: WP_048600526.1 or WP_048601141.1 or WP_082146911.1

2. Fatty acid  CoA ligase  hexadecenoate
   ATP + Coenzyme A + Hexadecenoate (n-C16:1) → AMP + Hexadecenoyl-CoA (n-C16:1CoA) + Diphosphate  (cytosol)
   Genes: WP_048600526.1 or WP_082146911.1

3. Fatty acid  CoA ligase  octadecenoate
   ATP + Coenzyme A + Octadecenoate (n-C18:1) → AMP + Octadecenoyl-CoA (n-C18:1CoA) + Diphosphate  (cytosol)
   Genes: WP_048600526.1 or WP_082146911.1

Genes: WP_048600526.1, WP_048601141.1, WP_082146911.1

Subsystem: Fatty acid activation